One subsystem of filtered-Reactions.tbl (DriesClose/Validation-PaRMMoSaHN), a genome-scale metabolic model of an organism or community that the file does not name: 21 reactions and 8 genes.

- 2-Oxoglutarate + L-Leucine ⇌ L-Glutamate + 4MOP in the cytosol. L-Leucine:2-oxoglutarate aminotransferase (EC 2.6.1.42), encoded by OCPOBL_25670.
- 2-Oxoglutarate + L-Valine ⇌ L-Glutamate + 3-Methyl-2-oxobutanoate in the cytosol. L-Valine:2-oxoglutarate aminotransferase (EC 2.6.1.42), encoded by OCPOBL_25670.
- 2-Oxoglutarate + L-Isoleucine ⇌ L-Glutamate + 3MOP in the cytosol. L-Isoleucine:2-oxoglutarate aminotransferase (EC 2.6.1.42), encoded by OCPOBL_25670.
- NADP + (2R)-2,3-dihydroxy-3-methylbutanoate ⇌ H+ + NADPH + (2S)-2-hydroxy-2-methyl-3-oxobutanoate in the cytosol. (R)-2,3-Dihydroxy-3-methylbutanoate:NADP+ oxidoreductase (isomerizing) (EC 1.1.1.86, 1.1.1.89), encoded by OCPOBL_09750.
- TPP + (2S)-2-hydroxy-2-methyl-3-oxobutanoate ⇌ Pyruvate + 2-Hydroxyethyl-ThPP in the cytosol. (S)-2-Acetolactate pyruvate-lyase (carboxylating) (EC 2.2.1.6, 4.1.3.18), encoded by OCPOBL_03995 or OCPOBL_27655.
- 2 Pyruvate + H+ → CO2 + ALCTT in the cytosol. pyruvate:pyruvate acetaldehydetransferase (decarboxylating) (EC 2.2.1.6, 4.1.3.18), encoded by OCPOBL_03995 or OCPOBL_27655.
- ALCTT + TPP ⇌ Pyruvate + 2-Hydroxyethyl-ThPP in the cytosol. 2-Acetolactate pyruvate-lyase (carboxylating) (EC 2.2.1.6, 4.1.3.18), encoded by OCPOBL_03995 or OCPOBL_27655.
- Pyruvate + H+ + TPP → CO2 + 2-Hydroxyethyl-ThPP in the cytosol. pyruvate:thiamin diphosphate acetaldehydetransferase (decarboxylating) (EC 2.2.1.6, 4.1.3.18), encoded by OCPOBL_03995 or OCPOBL_27655.
- 2-Hydroxyethyl-ThPP + 2-Oxobutyrate ⇌ TPP + 2-Aceto-2-hydroxybutanoate in the cytosol. (S)-2-Aceto-2-hydroxybutanoate pyruvate-lyase (carboxylating) (EC 2.2.1.6, 4.1.3.18), encoded by OCPOBL_03995 or OCPOBL_27655.
- 2-Aceto-2-hydroxybutanoate ⇌ (R)-3-Hydroxy-3-methyl-2-oxopentanoate in the cytosol. (S)-2-Aceto-2-hydroxybutanoate:NADP+ oxidoreductase (isomerizing) (EC 1.1.1.86, 1.1.1.89), encoded by OCPOBL_09750.
- NADP + 2,3-Dihydroxy-3-methylvalerate ⇌ H+ + NADPH + (R)-3-Hydroxy-3-methyl-2-oxopentanoate in the cytosol. (R)-2,3-Dihydroxy-3-methylpentanoate:NADP+ oxidoreductase (isomerizing) (EC 1.1.1.86, 1.1.1.89), encoded by OCPOBL_09750.
- H+ + NADPH + 2-Aceto-2-hydroxybutanoate ⇌ NADP + 2,3-Dihydroxy-3-methylvalerate in the cytosol. ketol-acid reductoisomerase (2-Acetolactate) (EC 1.1.1.86, 1.1.1.89), encoded by OCPOBL_09750.
- 2,3-Dihydroxy-3-methylvalerate → H2O + 3MOP in the cytosol. (R)-2,3-Dihydroxy-3-methylpentanoate hydro-lyase (EC 4.2.1.9), encoded by OCPOBL_03990 or OCPOBL_16680 or OCPOBL_18315 or OCPOBL_24255.
- 2,3-Dihydroxy-3-methylvalerate → H2O + (R)-2-Oxo-3-methylpentanoate in the cytosol. dihydroxy-acid dehydratase (2,3-dihydroxy-3-methylpentanoate) (EC 4.2.1.9), encoded by OCPOBL_03990 or OCPOBL_16680 or OCPOBL_18315 or OCPOBL_24255.
- Pyruvate + H+ + 2-Oxobutyrate → CO2 + 2-Aceto-2-hydroxybutanoate in the cytosol. pyruvate:2-oxobutanoate acetaldehydetransferase (decarboxylating) (EC 2.2.1.6, 4.1.3.18), encoded by OCPOBL_03995 or OCPOBL_27655.
- 2 Pyruvate + H+ → CO2 + (2S)-2-hydroxy-2-methyl-3-oxobutanoate in the cytosol. pyruvate:pyruvate acetaldehydetransferase (decarboxylating) (EC 2.2.1.6, 4.1.3.18), encoded by OCPOBL_03995 or OCPOBL_27655.
- (2S)-2-hydroxy-2-methyl-3-oxobutanoate ⇌ 2-Oxo-3-hydroxyisovalerate in the cytosol. (S)-2-Acetolactate methylmutase (EC 1.1.1.86, 1.1.1.89), encoded by OCPOBL_09750.
- NADP + 2,3-Dihydroxy-isovalerate ⇌ H+ + NADPH + 2-Oxo-3-hydroxyisovalerate in the cytosol. (R)-2,3-Dihydroxy-3-methylbutanoate:NADP+ oxidoreductase (isomerizing) (EC 1.1.1.86, 1.1.1.89), encoded by OCPOBL_09750.
- ALCTT + H+ + NADPH → NADP + 2,3-Dihydroxy-isovalerate in the cytosol. 2,3-Dihydroxy-3-methylbutanoate:NADP+ oxidoreductase (isomerizing) (EC 1.1.1.86, 1.1.1.89), encoded by OCPOBL_09750.
- 2,3-Dihydroxy-isovalerate → H2O + 3-Methyl-2-oxobutanoate in the cytosol. 2,3-Dihydroxy-3-methylbutanoate hydro-lyase (EC 4.2.1.9), encoded by OCPOBL_03990 or OCPOBL_16680 or OCPOBL_18315 or OCPOBL_24255.
- (2R)-2,3-dihydroxy-3-methylbutanoate → H2O + 3-Methyl-2-oxobutanoate in the cytosol. (R)-2,3-Dihydroxy-3-methylbutanoate hydro-lyase (EC 4.2.1.9), encoded by OCPOBL_03990 or OCPOBL_16680 or OCPOBL_18315 or OCPOBL_24255.

Genes: OCPOBL_03995, OCPOBL_27655, OCPOBL_25670, OCPOBL_03990, OCPOBL_16680, OCPOBL_18315, OCPOBL_24255, OCPOBL_09750

Subsystem: L-valine biosynthesis